Glutathione metabolism in Salmonella enterica subsp enterica serovar Newport str CVM 33953
Subsystem of AGORA2 Salmonella enterica subsp enterica serovar Newport str CVM 33953, a genome-scale metabolic model of Salmonella enterica subsp enterica serovar Newport str CVM 33953, version 2.01. It holds 13 reactions and 24 genes.

- L-cysteinylglycine + H2O → L-cysteine + Glycine in the cytosol. Alanyl Aminopeptidase (Cys-Gly) (EC 3.4.11.1, 3.4.11.2, 3.4.11.23, 3.4.13.-, 3.4.13.18), encoded by (SEEN953_RS44905 or WP_001018214.1) or SEEN953_RS33105 or SEEN953_RS38570 or SEEN953_RS31010 or SEEN953_RS24840 or (SEEN953_RS40570 or WP_000133541.1) or (SEEN953_RS32945 or SEEN953_RS24840).
- ATP + L-cysteine + L-glutamate → ADP + gamma-L-Glutamyl-L-cysteine + H+ + phosphate in the cytosol. Gamma-Glutamylcysteine Synthetase (EC 6.3.2.2), encoded by WP_001196918.1 or SEEN953_RS29670 or WP_000611821.1.
- ATP + gamma-L-Glutamyl-L-cysteine + Glycine → ADP + Reduced glutathione + H+ + phosphate in the cytosol. Glutathione Synthetase (EC 6.3.2.3), encoded by SEEN953_RS26330 or WP_000593250.1.
- 15(S)-HPETE(1-) + 2 Reduced glutathione ⇌ Oxidized glutathione + H2O + (15S)-15-Hydroxy-5,8,11-cis-13-trans-eicosatetraenoate in the cytosol. Glutathione: 15-HPETE oxidoreductase, encoded by SEEN953_RS37655 or WP_001181565.1.
- 2 Reduced glutathione + NADP+ ⇌ Oxidized glutathione + H+ + NADPH in the cytosol. glutathione disulfide reductase (EC 1.8.1.7), encoded by SEEN953_RS28800.
- 2 Reduced glutathione + Hydrogen peroxide → Oxidized glutathione + 2 H2O in the cytosol. Glutathione Peroxidase (EC 1.11.1.9), encoded by (SEEN953_RS37655 or WP_001181565.1) or (WP_001181565.1 or SEEN953_RS37655).
- (gamma-Glutamylcysteine)n-glycine + Reduced glutathione ⇌ [Glu(-Cys)]n+1-Gly + Glycine in the cytosol. Glutathione:poly(4-glutamyl-cysteinyl)glycine 4-glutamylcysteinyltransferase, encoded by WP_000805108.1.
- gamma-L-Glutamyl-L-cysteine → 5-oxoprolinate + L-cysteine in the cytosol. (5-L-Glutamyl)-L-Amino-Acid 5-Glutamyltransferase (Cyclizing) (EC 2.3.2.4), encoded by WP_001219167.1.
- 5-oxoprolinate + ATP + 2 H2O → ADP + L-glutamate + H+ + phosphate in the cytosol. 5-Oxoproline Amidohydrolase (ATP-Hydrolysing) (Ir) (EC 3.5.2.9), encoded by WP_000105550.1 or SEEN953_RS26245.
- L-3-Cyanoalanine + L-glutamate + H+ ⇌ gamma-Glutamyl-beta-cyanoalanine + H2O in the cytosol. (5-Glutamyl)-peptide:amino-acid 5-glutamyltransferase (EC 2.3.2.2), encoded by SEEN953_RS28580.
- L-3-Cyanoalanine + L-glutamate + 2 H+ → gamma-Glutamyl-3-aminopropiononitrile + CO2 + H2O in the cytosol. (5-Glutamyl)-peptide:amino-acid 5-glutamyltransferase (EC 2.3.2.2), encoded by SEEN953_RS28580.
- L-cysteinylglycine + L-glutamate → Reduced glutathione + H2O in the cytosol. Gamma-glutamyltransferase (EC 2.3.2.2), encoded by SEEN953_RS28580.
- N1,N8-Bis(glutathionyl)spermidine + Hydroperoxide ⇌ H2O + ROH + Trypanothione disulfide in the cytosol. trypanothione:hydroperoxide oxidoreductase, encoded by WP_001068686.1 or WP_000152297.1.

Genes: SEEN953_RS28580, SEEN953_RS44905, WP_001018214.1, SEEN953_RS33105, SEEN953_RS38570, SEEN953_RS31010, SEEN953_RS24840, SEEN953_RS40570, WP_000133541.1, SEEN953_RS32945, WP_001196918.1, SEEN953_RS29670, WP_000611821.1, SEEN953_RS37655, WP_001181565.1, SEEN953_RS28800, SEEN953_RS26330, WP_000593250.1, WP_000105550.1, SEEN953_RS26245, WP_000805108.1, WP_001068686.1, WP_000152297.1, WP_001219167.1